One subsystem of L_lactis_310 (DriesClose/Validation-PaRMMoSaHN), a genome-scale metabolic model of an organism or community that the file does not name: 3 reactions and 2 genes.

- ATP + Nicotinamide ribonucleotide <-> PPi + NAD in the cytosol. ATP:nicotinamide-nucleotide adenylyltransferase (EC 2.7.7.18), encoded by MAHDIM_06300. KEGG R00137; MetaNetX MNXR95841.
- ATP + Nicotinate ribonucleotide <-> PPi + Deamido-NAD in the cytosol. ATP:nicotinamide-nucleotide adenylyltransferase (EC 2.7.7.18), encoded by MAHDIM_06300. KEGG R03005; MetaNetX MNXR101978.
- ATP + NH3 + Deamido-NAD -> PPi + 2 H+ + NAD + AMP in the cytosol. deamido-NAD+:ammonia ligase (AMP-forming) (EC 6.3.1.5), encoded by MAHDIM_06320. KEGG R00189; MetaNetX MNXR101897.

Subsystem: NAD de novo biosynthesis I (from aspartate)